Cardiolipin Biosynthesis CL(20:4(5Z,8Z,11Z,14Z)/22:5(4Z,7Z,10Z,13Z,16Z)/22:5(7Z,10Z,13Z,16Z,19Z)/22:5(7Z,10Z,13Z,16Z,19Z)) (SMP0079957, PW080973)

Organism: Bos taurus
Category: Metabolic

Summary
Cardiolipin (CL) is an important component of the inner mitochondrial membrane where it constitutes about 20% of the total lipid composition. It is essential for the optimal function of numerous enzymes that are involved in mitochondrial energy metabolism. (Wikipedia) Cardiolipin biosynthesis occurs mainly in the mitochondria, but there also exists an alternative synthesis route for CDP-diacylglycerol that takes place in the endoplasmic reticulum. This second route may supplement this pathway. All membrane-localized enzymes are coloured dark green in the image. First, dihydroxyacetone phosphate (or glycerone phosphate) from glycolysis is used by the cytosolic enzyme glycerol-3-phosphate dehydrogenase [NAD(+)] to synthesize sn-glycerol 3-phosphate. Second, the mitochondrial outer membrane enzyme glycerol-3-phosphate acyltransferase esterifies an acyl-group to the sn-1 position of sn-glycerol 3-phosphate to form 1-acyl-sn-glycerol 3-phosphate (lysophosphatidic acid or LPA). Third, the enzyme 1-acyl-sn-glycerol-3-phosphate acyltransferase converts LPA into phosphatidic acid (PA or 1,2-diacyl-sn-glycerol 3-phosphate) by esterifying an acyl-group to the sn-2 position of the glycerol backbone. PA is then transferred to the inner mitochondrial membrane to continue cardiolipin synthesis. Fourth, magnesium-dependent phosphatidate cytidylyltransferase catalyzes the conversion of PA into CDP-diacylglycerol. Fifth, CDP-diacylglycerol--glycerol-3-phosphate 3-phosphatidyltransferase synthesizes phosphatidylglycerophosphate (PGP). Sixth, phosphatidylglycerophosphatase and protein-tyrosine phosphatase dephosphorylates PGP to form phosphatidylglycerol (PG). Last, cardiolipin synthase catalyzes the synthesis of cardiolipin by transferring a phosphatidyl group from a second CDP-diacylglycerol to PG. It requires a divalent metal cation cofactor.

Reactions
1. NADH + Dihydroxyacetone phosphate + Hydrogen Ion => NAD + Glycerol 3-phosphate; catalyst: Glycerol-3-phosphate dehydrogenase [NAD(+)], cytoplasmic (GPD1)
2. Arachidonyl-CoA + Glycerol 3-phosphate => Coenzyme A + LPA(20:4(5Z,8Z,11Z,14Z)/0:0); catalyst: Dihydroxyacetone phosphate acyltransferase (GNPAT)
3. Osbondoyl-CoA + LPA(20:4(5Z,8Z,11Z,14Z)/0:0) => Coenzyme A + PA(20:4(5Z,8Z,11Z,14Z)/22:5(4Z,7Z,10Z,13Z,16Z)); catalyst: 1-acyl-sn-glycerol-3-phosphate acyltransferase delta (AGPAT4)
4. Transport: PA(20:4(5Z,8Z,11Z,14Z)/22:5(4Z,7Z,10Z,13Z,16Z)) [Mitochondrial Outer Membrane] => PA(20:4(5Z,8Z,11Z,14Z)/22:5(4Z,7Z,10Z,13Z,16Z)) [Mitochondrial Inner Membrane]
5. Cytidine triphosphate + PA(20:4(5Z,8Z,11Z,14Z)/22:5(4Z,7Z,10Z,13Z,16Z)) => Pyrophosphate + CDP-DG(20:4(5Z,8Z,11Z,14Z)/22:5(4Z,7Z,10Z,13Z,16Z)); catalyst: Phosphatidate cytidylyltransferase 2 (CDS2); EC 2.7.7.41
6. Glycerol 3-phosphate + CDP-DG(20:4(5Z,8Z,11Z,14Z)/22:5(4Z,7Z,10Z,13Z,16Z)) => Cytidine monophosphate + PGP(20:4(5Z,8Z,11Z,14Z)/22:5(4Z,7Z,10Z,13Z,16Z)); catalyst: CDP-diacylglycerol--glycerol-3-phosphate 3-phosphatidyltransferase, mitochondrial (PGS1); EC 2.7.8.5
7. Water + PGP(20:4(5Z,8Z,11Z,14Z)/22:5(4Z,7Z,10Z,13Z,16Z)) => PG(20:4(5Z,8Z,11Z,14Z)/22:5(4Z,7Z,10Z,13Z,16Z)) + Phosphate; catalyst: Protein tyrosine phosphatase, mitochondrial 1 (PTPMT1)
8. PG(20:4(5Z,8Z,11Z,14Z)/22:5(4Z,7Z,10Z,13Z,16Z)) + CDP-DG(22:5(7Z,10Z,13Z,16Z,19Z)/22:5(7Z,10Z,13Z,16Z,19Z)) => Cytidine monophosphate + CL(20:4(5Z,8Z,11Z,14Z)/22:5(4Z,7Z,10Z,13Z,16Z)/22:5(7Z,10Z,13Z,16Z,19Z)/22:5(7Z,10Z,13Z,16Z,19Z)); catalyst: CRLS1 protein (CRLS1)

Linked pathways
Glycolysis via Dihydroxyacetone phosphate

Proteins
Glycerol-3-phosphate dehydrogenase [NAD(+)], cytoplasmic (GPD1, Q5EA88); Phosphatidate cytidylyltransferase 2 (CDS2, A0JNC1); Dihydroxyacetone phosphate acyltransferase (GNPAT, A4IF87); CDP-diacylglycerol--glycerol-3-phosphate 3-phosphatidyltransferase, mitochondrial (PGS1, Q2KJ28); CRLS1 protein (CRLS1, A5PJS7); Protein tyrosine phosphatase, mitochondrial 1 (PTPMT1, Q2NKZ7); 1-acyl-sn-glycerol-3-phosphate acyltransferase delta (AGPAT4, Q5E9R2)

Metabolites
Arachidonyl-CoA; CDP-DG(20:4(5Z,8Z,11Z,14Z)/22:5(4Z,7Z,10Z,13Z,16Z)); CDP-DG(22:5(7Z,10Z,13Z,16Z,19Z)/22:5(7Z,10Z,13Z,16Z,19Z)); CL(20:4(5Z,8Z,11Z,14Z)/22:5(4Z,7Z,10Z,13Z,16Z)/22:5(7Z,10Z,13Z,16Z,19Z)/22:5(7Z,10Z,13Z,16Z,19Z)); Coenzyme A; Cytidine monophosphate; Cytidine triphosphate; Dihydroxyacetone phosphate; Glycerol 3-phosphate; Hydrogen Ion; LPA(20:4(5Z,8Z,11Z,14Z)/0:0); NAD; NADH; Osbondoyl-CoA; PA(20:4(5Z,8Z,11Z,14Z)/22:5(4Z,7Z,10Z,13Z,16Z)); PG(20:4(5Z,8Z,11Z,14Z)/22:5(4Z,7Z,10Z,13Z,16Z)); PGP(20:4(5Z,8Z,11Z,14Z)/22:5(4Z,7Z,10Z,13Z,16Z)); Phosphate; Pyrophosphate; Water